Glycolysis / Gluconeogenesis in Methylomicrobium alcaliphilum (strain DSM 19304 / NCIMB 14124 / VKM B-2133 / 20Z)
Subsystem of Path2Models BMID000000140430, a genome-scale metabolic model of Methylomicrobium alcaliphilum (strain DSM 19304 / NCIMB 14124 / VKM B-2133 / 20Z). It holds 39 reactions and 54 genes.
The model assigns no subsystems; reactions are grouped by the KEGG pathway of their KEGG reaction, so a group may be only a fragment of its pathway. Arrows are two-way because the pipeline did not curate directions.

reaction | equation | compartment | EC | gene rule | PMID
MNXR2184_i: D-fructose-1,6-bisphosphate D-glyceraldehyde-3-phosphate-lyase (glycerone-phosphate-forming) | D-fructofuranose 1,6-bisphosphate(4-) <-> D-glyceraldehyde 3-phosphate + glycerone phosphate | intracellular | 4.1.2.13 | MEALZ_3793 or MEALZ_3947 or MetaCyc_GJFB_3818_MONOMER or MetaCyc_GJFB_3973_MONOMER | -
MNXR2549_i: D-glyceraldehyde-3-phosphate:NAD+ oxidoreductase (phosphorylating) | H(+) + NADH(2-) + 3-phosphonato-D-glyceroyl phosphate(4-) <-> D-glyceraldehyde 3-phosphate + NAD(+) + phosphate | intracellular | 1.2.1.12, 1.2.1.13, 1.2.1.59 | MEALZ_3079 | -
MNXR5115_i: D-glyceraldehyde-3-phosphate aldose-ketose-isomerase | glycerone phosphate <-> D-glyceraldehyde 3-phosphate | intracellular | 5.3.1.1 | MEALZ_1811 or MetaCyc_GJFB_1827_MONOMER | -
MNXR8399_i: D-glyceraldehyde-3-phosphate:ferredoxin oxidoreductase | 2 H(+) + 3-phospho-D-glycerate + 2 reduced ferredoxin <-> 2 oxidized ferredoxin + H2O + D-glyceraldehyde 3-phosphate | intracellular | 1.2.7.5, 1.2.7.6 | MEALZ_0765 | -
MNXR2550_i: D-glyceraldehyde-3-phosphate:NADP+ oxidoreductase (phosphorylating) | H(+) + 3-phosphonato-D-glyceroyl phosphate(4-) + NADPH <-> NADP(+) + D-glyceraldehyde 3-phosphate + phosphate | intracellular | 1.2.1.13, 1.2.1.59 | MEALZ_3079 or MetaCyc_GJFB_449_MONOMER or MetaCyc_GJFB_3097_MONOMER | -
MNXR6972_i: D-glyceraldehyde 3-phosphate:NADP+ oxidoreductase | H2O + NADP(+) + D-glyceraldehyde 3-phosphate <-> 2 H(+) + 3-phospho-D-glycerate + NADPH | intracellular | 1.2.1.9 | MEALZ_0765 or MetaCyc_GJFB_449_MONOMER or MetaCyc_GJFB_3097_MONOMER | -
MNXR4195_i: 2-Phospho-D-glycerate 2,3-phosphomutase | 3-phospho-D-glycerate <-> 2-phospho-D-glycerate | intracellular | 5.4.2.1, 5.4.2.4 | MEALZ_1633 or MetaCyc_GJFB_1648_MONOMER | -
MNXR1898_i: 2-phospho-D-glycerate hydro-lyase (phosphoenolpyruvate-forming) | H2O + phosphoenolpyruvate <-> 2-phospho-D-glycerate | intracellular | 4.2.1.11 | MEALZ_1462 or MetaCyc_GJFB_1476_MONOMER or MetaCyc_GJFB_2490_MONOMER | -
MNXR4189_i: ATP:3-phospho-D-glycerate 1-phosphotransferase | 3-phosphonato-D-glyceroyl phosphate(4-) + ADP <-> 3-phospho-D-glycerate + ATP | intracellular | 2.7.2.3 | MEALZ_3549 or MetaCyc_GJFB_3573_MONOMER | -
MNXR649_i: Ethanol:NADP+ oxidoreductase | H(+) + NADPH + acetaldehyde <-> ethanol + NADP(+) | intracellular | 1.1.1.1, 1.1.1.184, 1.1.1.191, 1.1.1.2, 1.1.1.21, 1.1.1.215, 1.1.1.263, 1.1.1.265, 1.1.1.283, 1.1.1.71, 1.1.1.72, 1.1.1.79, 1.1.1.91 | MEALZ_3445 or MEALZ_3448 | -
MNXR61040_i: ethanol:cytochrome c oxidoreductase | 2 H(+) + 2 a reduced cytochrome cL + acetaldehyde <-> ethanol + 2 Cytochrome cL | intracellular | 1.1.2.7 | MEALZ_3445 or MEALZ_3448 | -
MNXR648_i: ethanol:NAD+ oxidoreductase | H(+) + NADH(2-) + acetaldehyde <-> ethanol + NAD(+) | intracellular | 1.1.1.1, 1.1.1.6, 1.1.1.71, 1.1.1.78 | MEALZ_3445 or MEALZ_3448 or MetaCyc_GJFB_1389_MONOMER | -
MNXR59803_i: ethanol:cytochrome c oxidoreductase | 2 H(+) + 2 ferrocytochrome c + acetaldehyde <-> 2 ferricytochrome c + ethanol | intracellular | 1.1.2.8 | MEALZ_3445 or MEALZ_3448 | -
MNXR3215_i: (S)-Lactate:NAD+ oxidoreductase | H(+) + NADH(2-) + pyruvate <-> (S)-lactate + NAD(+) | intracellular | 1.1.1.27 | MEALZ_0534 or MetaCyc_GJFB_538_MONOMER | -
MNXR60456_i: enzyme N6-(dihydrolipoyl)lysine:NAD+ oxidoreductase | H(+) + NADH(2-) + Enzyme N6-(lipoyl)lysine <-> dihydrolipoylprotein + NAD(+) | intracellular | 1.8.1.4 | MEALZ_1357 or MEALZ_1578 or MEALZ_0287 or MEALZ_0288 or MEALZ_1579 or MEALZ_1580 or MEALZ_1358 or MEALZ_1359 | -
MNXR15075_i: acetyl-CoA:enzyme N6-(dihydrolipoyl)lysine S-acetyltransferase | dihydrolipoylprotein + acetyl-CoA(4-) <-> CoA + [Dihydrolipoyllysine-residue acetyltransferase] S-acetyldihydrolipoyllysine | intracellular | 2.3.1.12 | MEALZ_1358 or MEALZ_1357 or MEALZ_1359 or MEALZ_1578 | -
MNXR59470_i: R03270 | H(+) + [Dihydrolipoyllysine-residue acetyltransferase] S-acetyldihydrolipoyllysine + Thiamine diphosphate <-> 2-Hydroxyethyl-ThPP + Enzyme N6-(lipoyl)lysine | intracellular | 1.2.4.1 | MEALZ_1359 or MEALZ_1357 or MEALZ_1358 or MEALZ_1578 | -
MNXR59103_i: pyruvate:thiamin diphosphate acetaldehydetransferase (decarboxylating) | H(+) + H(+) + pyruvate + Thiamine diphosphate <-> CO(2) + 2-Hydroxyethyl-ThPP | intracellular | 1.2.4.1, 2.2.1.6, 4.1.1.1 | MEALZ_1359 or MEALZ_3315 or MEALZ_3316 or MEALZ_1357 or MEALZ_1358 or MEALZ_1578 or MetaCyc_GJFB_1372_MONOMER or MetaCyc_GJFB_1373_MONOMER | -
MNXR56605_i: pyruvate:ferredoxin 2-oxidoreductase (CoA-acetylating) | H(+) + CO(2) + reduced ferredoxin + acetyl-CoA(4-) <-> CoA + oxidized ferredoxin + pyruvate | intracellular | 1.2.7.-, 1.2.7.1 | MEALZ_1357 or MEALZ_1358 or MEALZ_1359 or MEALZ_1578 or MEALZ_3939 | -
MNXR4545_i: ATP:pyruvate 2-O-phosphotransferase | pyruvate + ATP <-> H(+) + ADP + phosphoenolpyruvate | intracellular | 2.7.1.40 | MEALZ_1860 or MEALZ_3080 or MEALZ_0500 or MEALZ_1836 or MetaCyc_GJFB_1877_MONOMER or MetaCyc_GJFB_3098_MONOMER | -
MNXR4383_i: ATP:oxaloacetate carboxy-lyase (transphosphorylating;phosphoenolpyruvate-forming) | CO(2) + ADP + phosphoenolpyruvate <-> ATP + oxaloacetate | intracellular | 4.1.1.49 | - | -
MNXR657_i: Acetaldehyde:NAD+ oxidoreductase | H2O + acetaldehyde + NAD(+) <-> 2 H(+) + NADH(2-) + acetate | intracellular | 1.17.1.4, 1.2.1.18, 1.2.1.19, 1.2.1.21, 1.2.1.22, 1.2.1.24, 1.2.1.28, 1.2.1.3, 1.2.1.31, 1.2.1.32, 1.2.1.36, 1.2.1.39, 1.2.1.41, 1.2.1.46, 1.2.1.47, 1.2.1.48, 1.2.1.5, 1.2.1.69, 1.2.1.8, 1.5.1.12 | - | -
MNXR453_i: Acetate:CoA ligase (AMP-forming) | diphosphate(3-) + AMP + acetyl-CoA(4-) <-> CoA + acetate + ATP | intracellular | 6.2.1.1 | MEALZ_2864 or MetaCyc_GJFB_2877_MONOMER | -
MNXR9724_i: Acetate:CoA ligase (ADP-forming) | CoA + acetate + ATP <-> acetyl-CoA(4-) + ADP + phosphate | intracellular | 6.2.1.13 | MEALZ_2864 | -
MNXR39683_i: D-Fructose-1,6-bisphosphate 1-phosphohydrolase | H2O + D-fructofuranose 1,6-bisphosphate(4-) <-> beta-D-fructofuranose 6-phosphate(2-) + phosphate | intracellular | 3.1.3.11 | MEALZ_2859 or MetaCyc_GJFB_2872_MONOMER | -
MNXR35757_i: alpha-D-Glucose 6-phosphate ketol-isomerase | beta-D-fructofuranose 6-phosphate(2-) <-> alpha-D-glucose 6-phosphate(2-) | intracellular | 5.3.1.9 | MEALZ_0104 or MetaCyc_GJFB_105_MONOMER | -
MNXR34277_i: alpha-D-Glucose 1-phosphate 1,6-phosphomutase | alpha-D-glucose 6-phosphate(2-) <-> alpha-D-glucose 1-phosphate(2-) | intracellular | 5.4.2.10, 5.4.2.2, 5.4.2.5, 5.4.2.6, 5.4.2.8 | MEALZ_0132 or MEALZ_1221 or MetaCyc_GJFB_135_MONOMER or MetaCyc_GJFB_1236_MONOMER | -
MNXR6501_i: alpha-D-Glucose 6-phosphate ketol-isomerase | alpha-D-glucose 6-phosphate(2-) <-> beta-D-glucose 6-phosphate(2-) | intracellular | 5.1.3.15, 5.3.1.9 | MEALZ_0104 | -
MNXR31472_i: D-glucose-6-phosphate aldose-ketose-isomerase | beta-D-fructofuranose 6-phosphate(2-) <-> beta-D-glucose 6-phosphate(2-) | intracellular | 5.3.1.9 | MEALZ_0104 or MetaCyc_GJFB_105_MONOMER | -
MNXR5673_i: ATP:beta-D-glucose 6-phosphotransferase | H(+) + beta-D-glucose 6-phosphate(2-) + ADP <-> beta-D-glucose + ATP | intracellular | 2.7.1.1, 2.7.1.2 | MEALZ_0701 or MetaCyc_GJFB_710_MONOMER | -
MNXR14975_i: Polyphosphate:D-glucose 6-phosphotransferase | beta-D-glucose + an oligophosphate <-> an oligophosphate + beta-D-glucose 6-phosphate(2-) | intracellular | 2.7.1.63 | MEALZ_0701 | -
MNXR14977_i: Polyphosphate:D-glucose 6-phosphotransferase | an oligophosphate + alpha-D-glucose <-> an oligophosphate + alpha-D-glucose 6-phosphate(2-) | intracellular | 2.7.1.63 | MEALZ_0701 | -
MNXR14890_i: ATP:alpha-D-glucose 6-phosphotransferase | H(+) + alpha-D-glucose 6-phosphate(2-) + ADP <-> ATP + alpha-D-glucose | intracellular | 2.7.1.1, 2.7.1.2 | MEALZ_0701 | -
MNXR14892_i: alpha-D-Glucose 6-phosphate phosphohydrolase | H2O + alpha-D-glucose 6-phosphate(2-) <-> phosphate + alpha-D-glucose | intracellular | 3.1.3.9 | MEALZ_0701 | -
MNXR18584_i: ADP:D-glucose 6-phosphotransferase | H(+) + AMP + alpha-D-glucose 6-phosphate(2-) <-> ADP + alpha-D-glucose | intracellular | 2.7.1.147 | MEALZ_0701 | -
MNXR6549_i: D-glucose 1-epimerase | beta-D-glucose <-> alpha-D-glucose | intracellular | 5.1.3.3 | - | -
MNXR18585_i: ADP:D-glucose 6-phosphotransferase | H(+) + AMP + beta-D-glucose 6-phosphate(2-) <-> beta-D-glucose + ADP | intracellular | 2.7.1.147 | MEALZ_0701 | -
MNXR39694_i: ATP:D-fructose-6-phosphate 1-phosphotransferase | H(+) + D-fructofuranose 1,6-bisphosphate(4-) + ADP <-> ATP + beta-D-fructofuranose 6-phosphate(2-) | intracellular | 2.7.1.11 | MEALZ_2859 or MetaCyc_GJFB_3320_MONOMER | -
MNXR39702_i: ADP:D-fructose-6-phosphate 1-phosphotransferase | H(+) + AMP + D-fructofuranose 1,6-bisphosphate(4-) <-> ADP + beta-D-fructofuranose 6-phosphate(2-) | intracellular | 2.7.1.146 | MEALZ_2859 | -